Organism: Homo sapiens
Category: Metabolic

## Description
A triglyceride (TG, triacylglycerol, TAG, or triacylglyceride) is an ester derived from glycerol and three fatty acids. Triglycerides are the main constituents of body fat in humans and other animals, as well as vegetable fat. They are also present in the blood to enable the bidirectional transference of adipose fat and blood glucose from the liver, and are a major component of human skin oils. (Wikipedia) De novo biosynthesis of triglycerides is also known as the phosphatidic acid pathway, and it is mainly associated with the liver and adipose tissue. All membrane-localized enzymes are coloured dark green in the image. First, dihydroxyacetone phosphate (or glycerone phosphate) from glycolysis is used by the cytosolic enzyme glycerol-3-phosphate dehydrogenase [NAD(+)] to synthesize sn-glycerol 3-phosphate. Second, the mitochondrial outer membrane enzyme glycerol-3-phosphate acyltransferase esterifies an acyl-group to the sn-1 position of sn-glycerol 3-phosphate to form 1-acyl-sn-glycerol 3-phosphate (lysophosphatidic acid or LPA). The next three steps are localized to the endoplasmic reticulum membrane. The enzyme 1-acyl-sn-glycerol-3-phosphate acyltransferase converts LPA into phosphatidic acid (1,2-diacyl-sn-glycerol 3-phosphate) by esterifying an acyl-group to the sn-2 position of the glycerol backbone. Next, magnesium-dependent phosphatidate phosphatase catalyzes the conversion of phosphatidic acid into diacylglycerol. Last, the enzyme diacylglycerol O-acyltransferase synthesizes triacylglycerol from diacylglycerol and a fatty acyl-CoA.

## Steps
1. NADH + Dihydroxyacetone phosphate + Hydrogen Ion => NAD + Glycerol 3-phosphate; catalyst: Glycerol-3-phosphate dehydrogenase [NAD(+)], cytoplasmic (GPD1)
2. Docosanoyl-CoA + Glycerol 3-phosphate => Coenzyme A + LPA(22:0/0:0); catalyst: Glycerol-3-phosphate acyltransferase 1, mitochondrial (GPAM)
3. Arachidonyl-CoA + LPA(22:0/0:0) => Coenzyme A + PA(22:0/20:4(5Z,8Z,11Z,14Z)); catalyst: 1-acyl-sn-glycerol-3-phosphate acyltransferase alpha (AGPAT1)
4. Water + PA(22:0/20:4(5Z,8Z,11Z,14Z)) => DG(22:0/20:4(5Z,8Z,11Z,14Z)/0:0) + Phosphate; catalyst: Phosphatidate phosphatase LPIN1 (LPIN1)
5. DG(22:0/20:4(5Z,8Z,11Z,14Z)/0:0) + Stearidonoyl-CoA => Coenzyme A + TG(22:0/20:4(5Z,8Z,11Z,14Z)/18:4(6Z,9Z,12Z,15Z)); catalyst: Diacylglycerol O-acyltransferase 1 (DGAT1)

## Linked pathways
Glycolysis via Dihydroxyacetone phosphate

## Proteins
Glycerol-3-phosphate acyltransferase 1, mitochondrial (GPAM, Q9HCL2); Glycerol-3-phosphate dehydrogenase [NAD(+)], cytoplasmic (GPD1, P21695); 1-acyl-sn-glycerol-3-phosphate acyltransferase alpha (AGPAT1, Q99943); Diacylglycerol O-acyltransferase 1 (DGAT1, O75907); Phosphatidate phosphatase LPIN1 (LPIN1, Q14693)

## Metabolites
Arachidonyl-CoA; Coenzyme A; DG(22:0/20:4(5Z,8Z,11Z,14Z)/0:0); Dihydroxyacetone phosphate; Docosanoyl-CoA; Glycerol 3-phosphate; Hydrogen Ion; LPA(22:0/0:0); NAD; NADH; PA(22:0/20:4(5Z,8Z,11Z,14Z)); Phosphate; Stearidonoyl-CoA; TG(22:0/20:4(5Z,8Z,11Z,14Z)/18:4(6Z,9Z,12Z,15Z)); Water

## References
PMID 18238778, PMID 21873652, PMID 16214399, PMID 8944226, PMID 24549054, PMID 7772607, PMID 14702039, PMID 17974005

Pathway: De Novo Triacylglycerol Biosynthesis TG(22:0/20:4(5Z,8Z,11Z,14Z)/18:4(6Z,9Z,12Z,15Z)) (SMP0019869, PW020744)